Pathway: Metabolic pathways - Aneurinibacillus thermoaerophilus (part 5 of 7)
KEGG pathway athe01100
Organism: Aneurinibacillus thermoaerophilus (Prokaryotes > Bacteria > Bacilli > Aneurinibacillus)
The steps and any description are KEGG's general ones. This genome's genes are matched to them by orthology.

Further reactions
Acetaldehyde <=> Acetyl-CoA. Acetaldehyde + CoA + NAD+ <=> Acetyl-CoA + NADH + H+ (R00228, EC 1.2.1.10). Catalysed by acetaldehyde dehydrogenase (acetylating): K3F53_08600; acetaldehyde dehydrogenase: K3F53_07230.
2-Hydroxy-5-methyl-cis,cis-muconic semialdehyde <=> 2-Hydroxy-5-methyl-cis,cis-muconate. 2-Hydroxy-5-methyl-cis,cis-muconic semialdehyde + NAD+ + H2O <=> 2-Hydroxy-5-methyl-cis,cis-muconate + NADH + H+ (R05353, EC 1.2.1.85). Catalysed by aminomuconate-semialdehyde/2-hydroxymuconate-6-semialdehyde dehydrogenase: K3F53_07220.
2-Oxo-5-methyl-cis-muconate <=> 2-Hydroxy-cis-hex-2,4-dienoate. 2-Oxo-5-methyl-cis-muconate <=> 2-Hydroxy-cis-hex-2,4-dienoate + CO2 (R05374, EC 4.1.1.77). Catalysed by 2-oxo-3-hexenedioate decarboxylase: K3F53_07240.
3-Oxo-OPC8-CoA <=> OPC6-CoA. OPC6-CoA + Acetyl-CoA <=> CoA + 3-Oxo-OPC8-CoA (R07891, EC 2.3.1.16). Catalysed by acetyl-CoA acyltransferase: K3F53_08070.
3-Oxo-OPC6-CoA <=> OPC4-CoA. OPC4-CoA + Acetyl-CoA <=> CoA + 3-Oxo-OPC6-CoA (R07895, EC 2.3.1.16). Catalysed by acetyl-CoA acyltransferase: K3F53_08070.
3-Oxo-OPC4-CoA <=> (+)-7-Isojasmonic acid CoA. (+)-7-Isojasmonic acid CoA + Acetyl-CoA <=> CoA + 3-Oxo-OPC4-CoA (R07899, EC 2.3.1.16). Catalysed by acetyl-CoA acyltransferase: K3F53_08070.
Acetoacetyl-CoA <=> (R)-3-Hydroxybutanoyl-CoA. (R)-3-Hydroxybutanoyl-CoA + NADP+ <=> Acetoacetyl-CoA + NADPH + H+ (R01977, EC 1.1.1.36). Catalysed by acetoacetyl-CoA reductase: phbB (K3F53_05290).
(R)-3-Hydroxybutanoyl-CoA <=> Crotonoyl-CoA. (R)-3-Hydroxybutanoyl-CoA <=> Crotonoyl-CoA + H2O (R03027, EC 4.2.1.55). Catalysed by 3-hydroxybutyryl-CoA dehydratase: K3F53_05310.
2-Oxoglutarate <=> L-Glutamate. L-Glutamate + NADP+ + H2O <=> 2-Oxoglutarate + Ammonia + NADPH + H+ (R00248, EC 1.4.1.13). Catalysed by glutamate synthase (NADPH) large chain: K3F53_03455.
D-Erythrose 4-phosphate + Glycerone phosphate <=> Sedoheptulose 1,7-bisphosphate. Sedoheptulose 1,7-bisphosphate <=> Glycerone phosphate + D-Erythrose 4-phosphate (R01829, EC 4.1.2.13). Catalysed by fructose-bisphosphate aldolase, class II: fba.
15-cis-Phytoene <=> 15,9'-dicis-Phytofluene. 15-cis-Phytoene + Plastoquinone <=> 15,9'-dicis-Phytofluene + Plastoquinol (R09653, EC 1.3.5.5). Catalysed by 15-cis-phytoene desaturase: K3F53_15590.
15,9'-dicis-Phytofluene <=> 9,15,9'-tricis-zeta-Carotene. 15,9'-dicis-Phytofluene + Plastoquinone <=> 9,15,9'-tricis-zeta-Carotene + Plastoquinol (R09654, EC 1.3.5.5). Catalysed by 15-cis-phytoene desaturase: K3F53_15590.
all-trans-Phytofluene <=> all-trans-zeta-Carotene. all-trans-Phytofluene + Acceptor <=> all-trans-zeta-Carotene + Reduced acceptor (R04787, EC 1.3.5.5). Catalysed by 15-cis-phytoene desaturase: K3F53_15590.
trans-Anhydromevalonate 5-phosphate <=> Isopentenyl phosphate. trans-Anhydromevalonate 5-phosphate <=> Isopentenyl phosphate + CO2 (R12895, EC 4.1.1.126). Catalysed by flavin prenyltransferase: K3F53_06540.
(1R,6R)-6-Hydroxy-2-succinylcyclohexa-2,4-diene-1-carboxylate <=> 2-Succinylbenzoate. 2-Succinylbenzoate + H2O <=> (1R,6R)-6-Hydroxy-2-succinylcyclohexa-2,4-diene-1-carboxylate (R04031, EC 4.2.1.113). Catalysed by o-succinylbenzoate synthase: menC (K3F53_00745).
1,4-Dihydroxy-2-naphthoyl-CoA <=> 1,4-Dihydroxy-2-naphthoate. 1,4-Dihydroxy-2-naphthoyl-CoA + H2O <=> 1,4-Dihydroxy-2-naphthoate + CoA (R07262, EC 3.1.2.28). Catalysed by 1,4-dihydroxy-2-naphthoyl-CoA hydrolase: K3F53_06270.
L-2-Aminoadipate <=> 2-Oxoadipate. L-2-Aminoadipate + 2-Oxoglutarate <=> 2-Oxoadipate + L-Glutamate (R01939, EC 2.6.1.39). Catalysed by 2-aminoadipate transaminase: K3F53_09630.
L-Serine <=> Hydroxypyruvate. L-Serine + Glyoxylate <=> Hydroxypyruvate + Glycine (R00588, EC 2.6.1.45). Catalysed by alanine-glyoxylate transaminase / serine-glyoxylate transaminase / serine-pyruvate transaminase: K3F53_07805.
Hydroxypyruvate <=> D-Glycerate. D-Glycerate + NAD+ <=> Hydroxypyruvate + NADH + H+ (R01388, EC 1.1.1.26). Catalysed by glyoxylate reductase: K3F53_05370.
D-Glycerate <=> 2-Phospho-D-glycerate. D-Glycerate + ATP <=> 2-Phospho-D-glycerate + ADP (R08572, EC 2.7.1.165). Catalysed by glycerate 2-kinase: K3F53_03240.
Glycolate + Oxygen <=> Glyoxylate + Hydrogen peroxide (R00475, EC 1.1.3.15). Catalysed by glycolate dehydrogenase FAD-linked subunit: K3F53_02745, K3F53_03380, K3F53_09245; glycolate dehydrogenase FAD-binding subunit: K3F53_09235; glycolate dehydrogenase iron-sulfur subunit: K3F53_02750, K3F53_03385, K3F53_09240.
Glyoxylate + L-Glutamate <=> 2-Oxoglutarate + Glycine. Glycine + 2-Oxoglutarate <=> Glyoxylate + L-Glutamate (R00372, EC 2.6.1.44, 2.6.1.-). Catalysed by alanine-glyoxylate transaminase / serine-glyoxylate transaminase / serine-pyruvate transaminase: K3F53_07805; 2-aminoadipate transaminase: K3F53_09630.
Glyoxylate <=> Glycine. L-Alanine + Glyoxylate <=> Pyruvate + Glycine (R00369, EC 2.6.1.44, 2.6.1.-). Catalysed by alanine-glyoxylate transaminase / serine-glyoxylate transaminase / serine-pyruvate transaminase: K3F53_07805; 2-aminoadipate transaminase: K3F53_09630.
Malonyl-[acp] methyl ester <=> 3-Ketoglutaryl-[acp] methyl ester. Malonyl-[acp] methyl ester + Malonyl-[acyl-carrier protein] <=> 3-Ketoglutaryl-[acp] methyl ester + CO2 + Acyl-carrier protein (R10115, EC 2.3.1.179). Catalysed by 3-oxoacyl-[acyl-carrier-protein] synthase II: K3F53_10795, fabF, K3F53_14310.
3-Ketoglutaryl-[acp] methyl ester <=> 3-Hydroxyglutaryl-[acp] methyl ester. 3-Ketoglutaryl-[acp] methyl ester + NADPH + H+ <=> 3-Hydroxyglutaryl-[acp] methyl ester + NADP+ (R10116, EC 1.1.1.100). Catalysed by 3-oxoacyl-[acyl-carrier protein] reductase: K3F53_04440, fabG, K3F53_09155, K3F53_15505.
Glutaryl-[acp] methyl ester <=> 3-Ketopimeloyl-[acp] methyl ester. Glutaryl-[acp] methyl ester + Malonyl-[acyl-carrier protein] <=> 3-Ketopimeloyl-[acp] methyl ester + CO2 + Acyl-carrier protein (R10119, EC 2.3.1.179). Catalysed by 3-oxoacyl-[acyl-carrier-protein] synthase II: K3F53_10795, fabF, K3F53_14310.
3-Ketopimeloyl-[acp] methyl ester <=> 3-Hydroxypimeloyl-[acp] methyl ester. 3-Ketopimeloyl-[acp] methyl ester + NADPH + H+ <=> 3-Hydroxypimeloyl-[acp] methyl ester + NADP+ (R10120, EC 1.1.1.100). Catalysed by 3-oxoacyl-[acyl-carrier protein] reductase: K3F53_04440, fabG, K3F53_09155, K3F53_15505.
Uridine <=> alpha-D-Ribose 1-phosphate. Uridine + Orthophosphate <=> Uracil + alpha-D-Ribose 1-phosphate (R01876, EC 2.4.2.2). Catalysed by pyrimidine-nucleoside phosphorylase: K3F53_15595.
D-Ribulose 1-phosphate <=> Glycerone phosphate. D-Ribulose 1-phosphate <=> Glycerone phosphate + Glycolaldehyde (R12696, EC 4.1.2.17). Catalysed by L-fuculose-phosphate aldolase: K3F53_05315.
Demethylmenaquinol <=> Menaquinol. Demethylmenaquinol + S-Adenosyl-L-methionine <=> Menaquinol + S-Adenosyl-L-homocysteine (R09736, EC 2.1.1.163). Catalysed by demethylmenaquinone methyltransferase / 2-methoxy-6-polyprenyl-1,4-benzoquinol methylase: K3F53_06530.
4-Hydroxybenzoate + all-trans-Polyprenyl diphosphate <=> 4-Hydroxy-3-polyprenylbenzoate. all-trans-Polyprenyl diphosphate + 4-Hydroxybenzoate <=> 4-Hydroxy-3-polyprenylbenzoate + Diphosphate (R05000, EC 2.5.1.39). Catalysed by 4-hydroxybenzoate polyprenyltransferase: ubiA (K3F53_06535).
4-Hydroxy-3-polyprenylbenzoate <=> 2-Polyprenylphenol. 2-Polyprenylphenol + CO2 <=> 4-Hydroxy-3-polyprenylbenzoate (R04985, EC 4.1.1.98). Catalysed by flavin prenyltransferase: K3F53_06540.
2-Methoxy-6-all-trans-polyprenyl-1,4-benzoquinol <=> 5-Methoxy-2-methyl-3-(all-trans-polyprenyl)benzene-1,4-diol. S-Adenosyl-L-methionine + 2-Methoxy-6-all-trans-polyprenyl-1,4-benzoquinol <=> S-Adenosyl-L-homocysteine + 5-Methoxy-2-methyl-3-(all-trans-polyprenyl)benzene-1,4-diol (R09737, EC 2.1.1.201). Catalysed by demethylmenaquinone methyltransferase / 2-methoxy-6-polyprenyl-1,4-benzoquinol methylase: K3F53_06530.
N-Succinyl-2-L-amino-6-oxoheptanedioate <=> N-Succinyl-LL-2,6-diaminoheptanedioate. N-Succinyl-LL-2,6-diaminoheptanedioate + 2-Oxoglutarate <=> N-Succinyl-2-L-amino-6-oxoheptanedioate + L-Glutamate (R04475, EC 2.6.1.17). Catalysed by acetylornithine/N-succinyldiaminopimelate aminotransferase: K3F53_16825.
3,4-Dihydroxy-L-phenylalanine <=> 4,5-seco-Dopa. 3,4-Dihydroxy-L-phenylalanine + Oxygen <=> 4,5-seco-Dopa (R08836, EC 1.13.11.-). Catalysed by 4,5-DOPA dioxygenase extradiol: K3F53_03965.
Oxaloacetate <=> L-Aspartate. L-Aspartate + 2-Oxoglutarate <=> Oxaloacetate + L-Glutamate (R00355, EC 2.6.1.1). Catalysed by aspartate aminotransferase: K3F53_06795.
N-Acetyl-L-citrulline <=> L-Citrulline. N-Acetyl-L-citrulline + H2O <=> Acetate + L-Citrulline (R09107, EC 3.5.1.16). Catalysed by acetylornithine deacetylase: K3F53_02195.
Indoleglycerol phosphate <=> Indole. Indoleglycerol phosphate <=> Indole + D-Glyceraldehyde 3-phosphate (R02340, EC 4.2.1.20). Catalysed by tryptophan synthase alpha chain: trpA; tryptophan synthase beta chain: trpB.
2,3,4,5-Tetrahydrodipicolinate <=> LL-2,6-Diaminoheptanedioate. LL-2,6-Diaminoheptanedioate + 2-Oxoglutarate <=> 2,3,4,5-Tetrahydrodipicolinate + L-Glutamate + H2O (R07613, EC 2.6.1.83). Catalysed by LL-diaminopimelate aminotransferase: K3F53_15790.
Acetyl phosphate <=> Acetyl-CoA. Acetyl-CoA + Orthophosphate <=> CoA + Acetyl phosphate (R00230, EC 2.3.1.8). Catalysed by putative phosphotransacetylase: K3F53_09085.
Acetate <=> Acetyl-CoA. ATP + Acetate + CoA <=> AMP + Diphosphate + Acetyl-CoA (R00235, EC 6.2.1.1). Catalysed by acetyl-CoA synthetase: acsA (K3F53_05105), K3F53_05440, acsA (K3F53_12960).
5,10-Methylenetetrahydrofolate <=> 5-Methyltetrahydrofolate. 5-Methyltetrahydrofolate + NAD+ <=> 5,10-Methylenetetrahydrofolate + NADH + H+ (R07168, EC 1.5.1.54). Catalysed by methionine synthase / methylenetetrahydrofolate reductase (NADH): K3F53_16255.
2-Oxo-3-hydroxy-4-phosphobutanoate <=> O-Phospho-4-hydroxy-L-threonine. O-Phospho-4-hydroxy-L-threonine + 2-Oxoglutarate <=> 2-Oxo-3-hydroxy-4-phosphobutanoate + L-Glutamate (R05085, EC 2.6.1.52). Catalysed by phosphoserine aminotransferase: serC.
Cadaverine <=> 5-Aminopentanal. Cadaverine + 2-Oxoglutarate <=> 5-Aminopentanal + L-Glutamate (R12214, EC 2.6.1.82). Catalysed by putrescine aminotransferase: K3F53_01775.
Thiamin monophosphate <=> Thiamine. Thiamin monophosphate + H2O <=> Thiamine + Orthophosphate (R02135, EC 3.1.3.100). Catalysed by ribosome biogenesis GTPase / thiamine phosphate phosphatase: rsgA (K3F53_11910).
2-trans,6-trans-Farnesal <=> Farnesoic acid. 2-trans,6-trans-Farnesal + NAD+ + H2O <=> Farnesoic acid + NADH + H+ (R08146, EC 1.2.1.3). Catalysed by aldehyde dehydrogenase (NAD+): K3F53_05820, K3F53_09405.
3-Ureidopropionate <=> beta-Alanine. 3-Ureidopropionate + H2O <=> beta-Alanine + CO2 + Ammonia (R00905, EC 3.5.1.6). Catalysed by beta-ureidopropionase / N-carbamoyl-L-amino-acid hydrolase: K3F53_10395.
(R)-3-Ureidoisobutyrate <=> (R)-3-Amino-2-methylpropanoate. (R)-3-Ureidoisobutyrate + H2O <=> (R)-3-Amino-2-methylpropanoate + CO2 + Ammonia (R04666, EC 3.5.1.6). Catalysed by beta-ureidopropionase / N-carbamoyl-L-amino-acid hydrolase: K3F53_10395.
L-Threonine <=> 2-Oxobutanoate. L-Threonine <=> 2-Oxobutanoate + Ammonia (R00996, EC 4.3.1.19). Catalysed by threonine dehydratase: ilvA (K3F53_08535), ilvA (K3F53_12815).
Pimelate <=> Pimeloyl-CoA. ATP + Pimelate + CoA <=> AMP + Diphosphate + Pimeloyl-CoA (R03209, EC 6.2.1.14). Catalysed by 6-carboxyhexanoate--CoA ligase: K3F53_13175.
7,8-Dihydroneopterin 3'-triphosphate <=> 6-Pyruvoyltetrahydropterin. 7,8-Dihydroneopterin 3'-triphosphate <=> 6-Pyruvoyltetrahydropterin + Triphosphate (R04286, EC 4.2.3.12). Catalysed by 6-pyruvoyltetrahydropterin/6-carboxytetrahydropterin synthase: queD, K3F53_07695.
Ammonia <=> L-Glutamine. ATP + L-Glutamate + Ammonia <=> ADP + Orthophosphate + L-Glutamine (R00253, EC 6.3.1.2). Catalysed by glutamine synthetase: glnA (K3F53_09955).
L-Arginine <=> L-Ornithine + Urea. L-Arginine + H2O <=> L-Ornithine + Urea (R00551, EC 3.5.3.1). Catalysed by arginase: rocF (K3F53_01445).
L-2-Aminoadipate <=> LysW-gamma-L-alpha-aminoadipate. L-2-Aminoadipate + alpha-Aminoadipate carrier protein LysW + ATP <=> LysW-gamma-L-alpha-aminoadipate + ADP + Orthophosphate (R09775, EC 6.3.2.43). Catalysed by [lysine-biosynthesis-protein LysW]---L-2-aminoadipate ligase: K3F53_07355.
D-glycero-beta-D-manno-Heptose 1,7-bisphosphate <=> D-glycero-beta-D-manno-Heptose 1-phosphate. D-glycero-beta-D-manno-Heptose 1,7-bisphosphate + H2O <=> D-glycero-beta-D-manno-Heptose 1-phosphate + Orthophosphate (R05647, EC 3.1.3.82). Catalysed by D-glycero-D-manno-heptose 1,7-bisphosphate phosphatase: K3F53_09710.
3-(4-Hydroxyphenyl)pyruvate <=> Homogentisate. 3-(4-Hydroxyphenyl)pyruvate + Oxygen <=> Homogentisate + CO2 (R02521, EC 1.13.11.27). Catalysed by 4-hydroxyphenylpyruvate dioxygenase: hppD (K3F53_01005).
Homogentisate <=> 4-Maleylacetoacetate. Homogentisate + Oxygen <=> 4-Maleylacetoacetate (R02519, EC 1.13.11.5). Catalysed by homogentisate 1,2-dioxygenase: K3F53_01020.
Propanoyl-CoA <=> Propenoyl-CoA. Electron-transferring flavoprotein + Propanoyl-CoA <=> Reduced electron-transferring flavoprotein + Propenoyl-CoA (R04432, EC 1.3.8.1). Catalysed by butyryl-CoA dehydrogenase: K3F53_17715.
3-Oxopropanoate <=> Acetyl-CoA. 3-Oxopropanoate + CoA + NAD+ <=> Acetyl-CoA + CO2 + NADH + H+ (R00705, EC 1.2.1.18, 1.2.1.27). Catalysed by malonate-semialdehyde dehydrogenase (acetylating) / methylmalonate-semialdehyde dehydrogenase: K3F53_10355.
3-Oxopropanoate <=> Acetyl-CoA. 3-Oxopropanoate + CoA + NADP+ <=> Acetyl-CoA + CO2 + NADPH + H+ (R00706, EC 1.2.1.18). Catalysed by malonate-semialdehyde dehydrogenase (acetylating) / methylmalonate-semialdehyde dehydrogenase: K3F53_10355.
Reduced FMN <=> FMN. Reduced FMN + NAD+ <=> FMN + NADH + H+ (R05705, EC 1.5.1.39). Catalysed by FMN reductase [NAD(P)H]: K3F53_13870.
Acetoacetate <=> (R)-3-Hydroxybutanoate. (R)-3-Hydroxybutanoate + NAD+ <=> Acetoacetate + NADH + H+ (R01361, EC 1.1.1.30). Catalysed by 3-hydroxybutyrate dehydrogenase: K3F53_05575.
L-Serine <=> Pyruvate. L-Serine <=> Pyruvate + Ammonia (R00220, EC 4.3.1.17, 4.3.1.19). Catalysed by L-serine dehydratase: sdaAA (K3F53_11885), sdaAB (K3F53_11890); threonine dehydratase: ilvA.
3-Aminopropanal <=> beta-Alanine. 3-Aminopropanal + NAD+ + H2O <=> beta-Alanine + NADH + H+ (R00904, EC 1.2.1.3). Catalysed by aldehyde dehydrogenase (NAD+): K3F53_05820, K3F53_09405.
8-Amino-7-(carboxyamino)nonanoate <=> Dethiobiotin. 8-Amino-7-(carboxyamino)nonanoate + ATP <=> Dethiobiotin + ADP + Orthophosphate (R12934, EC 6.3.3.3). Catalysed by dethiobiotin synthetase: bioD.
D-Glucose 1-phosphate <=> dTDP-glucose. dTTP + D-Glucose 1-phosphate <=> Diphosphate + dTDP-glucose (R02328, EC 2.7.7.24). Catalysed by glucose-1-phosphate thymidylyltransferase: K3F53_10265.
Decaprenol phosphate + UDP-N-acetyl-D-glucosamine <=> GlcNAc-pyrophosphoryldecaprenol. UDP-N-acetyl-D-glucosamine + Decaprenol phosphate <=> UMP + GlcNAc-pyrophosphoryldecaprenol (R12075, EC 2.7.8.35). Catalysed by UDP-GlcNAc:undecaprenyl-phosphate/decaprenyl-phosphate GlcNAc-1-phosphate transferase: K3F53_17245.
GDP-mannose <=> GDP-4-dehydro-6-deoxy-D-mannose. GDP-mannose <=> GDP-4-dehydro-6-deoxy-D-mannose + H2O (R00888, EC 4.2.1.47). Catalysed by GDPmannose 4,6-dehydratase: gmd (K3F53_08425).
S-Adenosyl-L-homocysteine <=> L-Homocysteine. S-Adenosyl-L-homocysteine + H2O <=> Adenosine + L-Homocysteine (R00192, EC 3.13.2.1). Catalysed by adenosylhomocysteinase: K3F53_12200.
1D-myo-Inositol 3-phosphate <=> myo-Inositol. 1D-myo-Inositol 3-phosphate + H2O <=> myo-Inositol + Orthophosphate (R01187, EC 3.1.3.25). Catalysed by myo-inositol-1(or 4)-monophosphatase: K3F53_04670.
N4-Acetylaminobutanal <=> 4-Acetamidobutanoate. N4-Acetylaminobutanal + NAD+ + H2O <=> 4-Acetamidobutanoate + NADH + H+ (R05050, EC 1.2.1.3). Catalysed by aldehyde dehydrogenase (NAD+): K3F53_05820, K3F53_09405.
UDP-alpha-D-galactose <=> UDP-glucose. UDP-glucose <=> UDP-alpha-D-galactose (R00291, EC 5.1.3.2). Catalysed by UDP-glucose 4-epimerase: K3F53_15195.
1-Acyl-sn-glycerol 3-phosphate <=> Phosphatidate. Phosphatidate + CoA <=> 1-Acyl-sn-glycerol 3-phosphate + Acyl-CoA (R02241, EC 2.3.1.51). Catalysed by 1-acyl-sn-glycerol-3-phosphate acyltransferase: K3F53_06435.
1-Pyrroline-4-hydroxy-2-carboxylate <=> 2,5-Dioxopentanoate. 1-Pyrroline-4-hydroxy-2-carboxylate + H2O <=> 2,5-Dioxopentanoate + Ammonia (R02280, EC 3.5.4.22). Catalysed by 1-pyrroline-4-hydroxy-2-carboxylate deaminase: K3F53_07660.
2,5-Dioxopentanoate <=> 2-Oxoglutarate. 2,5-Dioxopentanoate + NADP+ + H2O <=> 2-Oxoglutarate + NADPH + H+ (R00264, EC 1.2.1.3). Catalysed by aldehyde dehydrogenase (NAD+): K3F53_05820, K3F53_09405.
D-glycero-alpha-D-manno-Heptose 1,7-bisphosphate <=> D-glycero-alpha-D-manno-Heptose 1-phosphate. D-glycero-alpha-D-manno-Heptose 1,7-bisphosphate + H2O <=> D-glycero-alpha-D-manno-Heptose 1-phosphate + Orthophosphate (R09771, EC 3.1.3.83). Catalysed by D-glycero-D-manno-heptose 1,7-bisphosphate phosphatase: K3F53_09710.
alpha-D-Glucose 6-phosphate <=> D-Glucose 1-phosphate. D-Glucose 1-phosphate <=> alpha-D-Glucose 6-phosphate (R00959, EC 5.4.2.2). Catalysed by phosphoglucomutase: K3F53_05615; phosphomannomutase / phosphoglucomutase: K3F53_08235.
Dihydrolipoylprotein <=> Enzyme N6-(dihydrolipoyl)lysine. Dihydrolipoylprotein + Lipoyl-carrier protein E2 <=> Glycine cleavage system H + Enzyme N6-(dihydrolipoyl)lysine (R12432, EC 2.3.1.204). Catalysed by lipoyl-[GcvH]:protein N-lipoyltransferase: K3F53_14590.
L-Arogenate <=> L-Phenylalanine. L-Arogenate <=> L-Phenylalanine + H2O + CO2 (R00691, EC 4.2.1.51, 4.2.1.91). Catalysed by cyclohexadienyl dehydratase: K3F53_13775; prephenate dehydratase: pheA.
L-Glutamate 5-semialdehyde <=> L-Glutamate. L-Glutamate 5-semialdehyde + NADP+ + H2O <=> L-Glutamate + NADPH + H+ (R13148, EC 1.2.1.88). Catalysed by 1-pyrroline-5-carboxylate dehydrogenase: pruA (K3F53_15180), pruA (K3F53_16010).
Betaine aldehyde <=> Betaine. Betaine aldehyde + NAD+ + H2O <=> Betaine + NADH + 2 H+ (R02565, EC 1.2.1.8). Catalysed by betaine-aldehyde dehydrogenase: K3F53_01770.
Betaine aldehyde <=> Betaine. Betaine aldehyde + NADP+ + H2O <=> Betaine + NADPH + 2 H+ (R02566, EC 1.2.1.8). Catalysed by betaine-aldehyde dehydrogenase: K3F53_01770.
Nitrite <=> Ammonia. Ammonia + 2 H2O + 6 Oxidized ferredoxin <=> Nitrite + 6 Reduced ferredoxin + 6 H+ (R00790, EC 1.7.7.1). Catalysed by ferredoxin-nitrite reductase: K3F53_03310.
D-Glucose 1-phosphate <=> D-Glucose 6-phosphate (R08639, EC 5.4.2.2). Catalysed by phosphoglucomutase: K3F53_05615; phosphomannomutase / phosphoglucomutase: K3F53_08235.
Hexadecanoic acid <=> Palmitoyl-CoA. ATP + Hexadecanoic acid + CoA <=> AMP + Palmitoyl-CoA + Diphosphate (R01280, EC 6.2.1.3). Catalysed by long-chain-fatty-acid---CoA ligase: K3F53_05730, K3F53_08080, K3F53_14250.
Ubiquinone + NADH + H+ => Ubiquinol + NAD+. Ubiquinone + NADH + H+ + 4 H+ <=> Ubiquinol + NAD+ + 4 H+ (R11945, EC 7.1.1.2). Catalysed by NADH-quinone oxidoreductase subunit A: K3F53_17480; NADH-quinone oxidoreductase subunit B: K3F53_17475; NADH-quinone oxidoreductase subunit C: K3F53_17470; NADH-quinone oxidoreductase subunit D: K3F53_17465; NADH-quinone oxidoreductase subunit H: nuoH (K3F53_17460); NADH-quinone oxidoreductase subunit I: nuoI (K3F53_17455); NADH-quinone oxidoreductase subunit J: K3F53_17450; NADH-quinone oxidoreductase subunit K: nuoK (K3F53_17445); NADH-quinone oxidoreductase subunit L: nuoL (K3F53_17440); NADH-quinone oxidoreductase subunit M: K3F53_17435; NADH-quinone oxidoreductase subunit N: nuoN (K3F53_17430).
D-Ribose 5-phosphate <=> 5-Phospho-alpha-D-ribose 1-diphosphate. ATP + D-Ribose 5-phosphate <=> AMP + 5-Phospho-alpha-D-ribose 1-diphosphate (R01049, EC 2.7.6.1). Catalysed by ribose-phosphate pyrophosphokinase: K3F53_00550.
D-Ribose 5-phosphate + D-Glyceraldehyde 3-phosphate + L-Glutamine <=> Pyridoxal phosphate. D-Ribose 5-phosphate + D-Glyceraldehyde 3-phosphate + L-Glutamine <=> Pyridoxal phosphate + L-Glutamate + 3 H2O + Orthophosphate (R10089, EC 4.3.3.6). Catalysed by pyridoxal 5'-phosphate synthase pdxS subunit: pdxS (K3F53_09120); pyridoxal 5'-phosphate synthase pdxT subunit: pdxT (K3F53_09125).
2-Oxoadipate <=> Glutaryl-CoA. 2-Oxoadipate + CoA + NAD+ <=> Glutaryl-CoA + CO2 + NADH + H+ (R01933, EC 1.2.1.-). Catalysed by dihydrolipoyl dehydrogenase: lpdA.
Malonyl-[acyl-carrier protein] + Hexadecanoyl-[acp] <=> 3-Oxostearoyl-[acp]. Hexadecanoyl-[acp] + Malonyl-[acyl-carrier protein] <=> 3-Oxostearoyl-[acp] + Acyl-carrier protein + CO2 (R07762, EC 2.3.1.179). Catalysed by 3-oxoacyl-[acyl-carrier-protein] synthase II: K3F53_10795, fabF, K3F53_14310.
3-Oxostearoyl-[acp] <=> (3R)-3-Hydroxyoctadecanoyl-[acyl-carrier protein]. 3-Oxostearoyl-[acp] + NADPH + H+ <=> (3R)-3-Hydroxyoctadecanoyl-[acyl-carrier protein] + NADP+ (R07763, EC 1.1.1.100). Catalysed by 3-oxoacyl-[acyl-carrier protein] reductase: K3F53_04440, fabG, K3F53_09155, K3F53_15505.
CoA <=> Acyl-carrier protein. CoA + Apo-[acyl-carrier protein] <=> Adenosine 3',5'-bisphosphate + Acyl-carrier protein (R01625, EC 2.7.8.7). Catalysed by holo-[acyl-carrier protein] synthase: acpS (K3F53_02295).
Hexadecanoyl-[acp] <=> Hexadecenoyl-[acyl-carrier protein]. Hexadecanoyl-[acp] + 2 Reduced ferredoxin + Oxygen + 2 H+ <=> Hexadecenoyl-[acyl-carrier protein] + 2 Oxidized ferredoxin + 2 H2O (R08161, EC 1.14.19.2). Catalysed by acyl-[acyl-carrier protein] desaturase: K3F53_13305.
Butanoyl-CoA <=> Acetoacetyl-CoA. Butanoyl-CoA + Acetoacetate <=> Butanoic acid + Acetoacetyl-CoA (R01365, EC 2.8.3.9). Catalysed by acetate CoA/acetoacetate CoA-transferase alpha subunit: K3F53_02185; acetate CoA/acetoacetate CoA-transferase beta subunit: K3F53_02190.
Acetoacetyl-CoA <=> Acetoacetate. Succinyl-CoA + Acetoacetate <=> Succinate + Acetoacetyl-CoA (R00410, EC 2.8.3.5). Catalysed by 3-oxoacid CoA-transferase subunit A: K3F53_05565; 3-oxoacid CoA-transferase subunit B: K3F53_05570.
Acetoacetyl-CoA <=> Acetoacetate. Acetoacetyl-CoA + Acetate <=> Acetoacetate + Acetyl-CoA (R01359, EC 2.8.3.8). Catalysed by acetate CoA/acetoacetate CoA-transferase alpha subunit: K3F53_02185; acetate CoA/acetoacetate CoA-transferase beta subunit: K3F53_02190.
Acetoacetyl-CoA <=> (S)-3-Hydroxybutanoyl-CoA. (S)-3-Hydroxybutanoyl-CoA + NADP+ <=> Acetoacetyl-CoA + NADPH + H+ (R01976, EC 1.1.1.157). Catalysed by 3-hydroxybutyryl-CoA dehydrogenase: K3F53_00300, K3F53_10715, K3F53_10720, K3F53_17725.
(R)-3-Hydroxybutanoyl-CoA <=> Poly-beta-hydroxybutyrate. n (R)-3-Hydroxybutanoyl-CoA <=> Poly-beta-hydroxybutyrate + n CoA (R04254, EC 2.3.1.304). Catalysed by poly[(R)-3-hydroxyalkanoate] polymerase subunit PhaC: phaC (K3F53_05285).
3-Oxopropanoate <=> beta-Alanine. beta-Alanine + 2-Oxoglutarate <=> 3-Oxopropanoate + L-Glutamate (R00908, EC 2.6.1.19). Catalysed by 4-aminobutyrate aminotransferase: K3F53_03050, K3F53_07720; 4-aminobutyrate aminotransferase / (S)-3-amino-2-methylpropionate transaminase / 5-aminovalerate transaminase: gabT.
Propanoyl-CoA <=> Propanoyl phosphate. Propanoyl-CoA + Orthophosphate <=> Propanoyl phosphate + CoA (R00921, EC 2.3.1.8). Catalysed by putative phosphotransacetylase: K3F53_09085.
Propanoyl-CoA <=> 2-Methylacetoacetyl-CoA. Propanoyl-CoA + Acetyl-CoA <=> CoA + 2-Methylacetoacetyl-CoA (R00927, EC 2.3.1.16). Catalysed by acetyl-CoA acyltransferase: K3F53_08070.
Propanoyl-CoA <=> Enzyme N6-(S-propyldihydrolipoyl)lysine. Propanoyl-CoA + Enzyme N6-(dihydrolipoyl)lysine <=> CoA + Enzyme N6-(S-propyldihydrolipoyl)lysine (R10998, EC 2.3.1.168). Catalysed by 2-oxoisovalerate dehydrogenase E2 component (dihydrolipoyl transacylase): K3F53_05920, K3F53_12620.
Fumarate <=> L-Aspartate. L-Aspartate <=> Fumarate + Ammonia (R00490, EC 4.3.1.1). Catalysed by aspartate ammonia-lyase: aspA (K3F53_13930).
L-Glutamate <=> L-Glutamine. L-Glutamine + H2O <=> L-Glutamate + Ammonia (R00256, EC 3.5.1.2, 6.3.5.5). Catalysed by glutaminase: K3F53_10330; carbamoyl-phosphate synthase large subunit: carB; carbamoyl-phosphate synthase small subunit: K3F53_12020, K3F53_16820; phosphoribosylformylglycinamidine synthase subunit PurQ / glutaminase: purQ.
2-Oxoglutaramate <=> 2-Oxoglutarate. 2-Oxoglutaramate + H2O <=> 2-Oxoglutarate + Ammonia (R00269, EC 3.5.1.3). Catalysed by omega-amidase: K3F53_13125.
L-Glutamate <=> D-Glutamate (R00260, EC 5.1.1.3). Catalysed by glutamate racemase: racE (K3F53_15000).
2-Oxoglutarate <=> L-Glutamate. 2 L-Glutamate + NADP+ <=> L-Glutamine + 2-Oxoglutarate + NADPH + H+ (R00114, EC 1.4.1.13). Catalysed by glutamate synthase (NADPH) large chain: K3F53_03455.
L-Glutamate <=> (S)-1-Pyrroline-5-carboxylate. (S)-1-Pyrroline-5-carboxylate + NAD+ + 2 H2O <=> L-Glutamate + NADH + H+ (R00707, EC 1.2.1.88). Catalysed by 1-pyrroline-5-carboxylate dehydrogenase: pruA.
2-Oxoglutarate <=> L-Glutamate. L-Glutamate + NAD+ + H2O <=> 2-Oxoglutarate + Ammonia + NADH + H+ (R00243, EC 1.4.1.2). Catalysed by glutamate dehydrogenase: K3F53_06400, K3F53_18420.
(4R)-4-Hydroxy-2-oxoglutarate <=> L-erythro-4-Hydroxyglutamate. L-erythro-4-Hydroxyglutamate + 2-Oxoglutarate <=> (4R)-4-Hydroxy-2-oxoglutarate + L-Glutamate (R05052, EC 2.6.1.1). Catalysed by aspartate aminotransferase: K3F53_06795.
L-erythro-4-Hydroxyglutamate <=> L-1-Pyrroline-3-hydroxy-5-carboxylate. L-1-Pyrroline-3-hydroxy-5-carboxylate + NAD+ + 2 H2O <=> L-erythro-4-Hydroxyglutamate + NADH + H+ (R04444, EC 1.2.1.88). Catalysed by 1-pyrroline-5-carboxylate dehydrogenase: pruA.
L-erythro-4-Hydroxyglutamate <=> L-1-Pyrroline-3-hydroxy-5-carboxylate. L-1-Pyrroline-3-hydroxy-5-carboxylate + NADP+ + 2 H2O <=> L-erythro-4-Hydroxyglutamate + NADPH + H+ (R04445, EC 1.2.1.88). Catalysed by 1-pyrroline-5-carboxylate dehydrogenase: pruA.
L-erythro-4-Hydroxyglutamate <=> L-4-Hydroxyglutamate semialdehyde. L-erythro-4-Hydroxyglutamate + NADH + H+ <=> L-4-Hydroxyglutamate semialdehyde + NAD+ + H2O (R05051, EC 1.2.1.88). Catalysed by 1-pyrroline-5-carboxylate dehydrogenase: pruA.
Glyoxylate <=> Glycolate. Glycolate + Acceptor <=> Glyoxylate + Reduced acceptor (R00476, EC 1.1.99.14). Catalysed by glycolate dehydrogenase FAD-linked subunit: K3F53_02745, K3F53_03380, K3F53_09245; glycolate dehydrogenase FAD-binding subunit: K3F53_09235; glycolate dehydrogenase iron-sulfur subunit: K3F53_02750, K3F53_03385, K3F53_09240.
L-Serine + Glyoxylate <=> Glycine + Hydroxypyruvate. L-Serine + Pyruvate <=> Hydroxypyruvate + L-Alanine (R00585, EC 2.6.1.51). Catalysed by alanine-glyoxylate transaminase / serine-glyoxylate transaminase / serine-pyruvate transaminase: K3F53_07805.
Pyridoxine <=> Pyridoxine phosphate. ATP + Pyridoxine <=> ADP + Pyridoxine phosphate (R01909, EC 2.7.1.35). Catalysed by pyridoxine kinase: pdxK (K3F53_18375).
Ammonia <=> Hydroxylamine. Ammonia + NAD+ + H2O <=> Hydroxylamine + NADH + H+ (R00143, EC 1.7.99.1). Catalysed by hydroxylamine reductase: hcp (K3F53_07470).
Acetate <=> Acetyl adenylate. ATP + Acetate <=> Diphosphate + Acetyl adenylate (R00316, EC 6.2.1.1). Catalysed by acetyl-CoA synthetase: acsA, K3F53_05440.
Acetyl adenylate <=> Acetyl-CoA. Acetyl adenylate + CoA <=> AMP + Acetyl-CoA (R00236, EC 6.2.1.1). Catalysed by acetyl-CoA synthetase: acsA, K3F53_05440.
Acetaldehyde <=> Acetate. Acetaldehyde + NAD+ + H2O <=> Acetate + NADH + H+ (R00710, EC 1.2.1.3). Catalysed by aldehyde dehydrogenase (NAD+): K3F53_05820, K3F53_09405.
Acetaldehyde <=> Phosphonoacetaldehyde. Phosphonoacetaldehyde + H2O <=> Acetaldehyde + Orthophosphate (R00747, EC 3.11.1.1). Catalysed by phosphonoacetaldehyde hydrolase: K3F53_10120.
Pyruvate <=> (R)-Lactate. (R)-Lactate + 2 Ferricytochrome c <=> Pyruvate + 2 Ferrocytochrome c + 2 H+ (R00197, EC 1.1.2.4). Catalysed by D-lactate dehydrogenase (cytochrome): K3F53_16090.
Pyruvate <=> Acetyl phosphate. Pyruvate + Orthophosphate + Oxygen <=> Acetyl phosphate + Hydrogen peroxide + CO2 (R00207, EC 1.2.3.3). Catalysed by pyruvate oxidase: K3F53_14680.
Pyruvate <=> L-Cysteine. L-Cysteine + H2O <=> Hydrogen sulfide + Pyruvate + Ammonia (R00782, EC 4.4.1.1). Catalysed by cystathionine gamma-lyase / homocysteine desulfhydrase: K3F53_15475.
L-Cystine <=> Thiocysteine. L-Cystine + H2O <=> Pyruvate + Ammonia + Thiocysteine (R02408, EC 4.4.1.1). Catalysed by cystathionine gamma-lyase / homocysteine desulfhydrase: K3F53_15475.
L-Cysteate <=> 3-Sulfopyruvate. L-Cysteate + 2-Oxoglutarate <=> 3-Sulfopyruvate + L-Glutamate (R02433, EC 2.6.1.1). Catalysed by aspartate aminotransferase: K3F53_06795.
D-Alanine <=> D-Alanyl-D-alanine. ATP + 2 D-Alanine <=> ADP + Orthophosphate + D-Alanyl-D-alanine (R01150, EC 6.3.2.4). Catalysed by D-alanine-D-alanine ligase: K3F53_13450.
Pyruvate <=> Mercaptopyruvate. Mercaptopyruvate + Thioredoxin <=> Hydrogen sulfide + Pyruvate + Thioredoxin disulfide (R03105, EC 2.8.1.2). Catalysed by thiosulfate/3-mercaptopyruvate sulfurtransferase: K3F53_06825.
3-Sulfinylpyruvate <=> 3-Sulfino-L-alanine. 3-Sulfino-L-alanine + 2-Oxoglutarate <=> 3-Sulfinylpyruvate + L-Glutamate (R02619, EC 2.6.1.1). Catalysed by aspartate aminotransferase: K3F53_06795.
L-Cysteine + [Enzyme]-cysteine <=> [Enzyme]-S-sulfanylcysteine. [Enzyme]-cysteine + L-Cysteine <=> [Enzyme]-S-sulfanylcysteine + L-Alanine (R07460, EC 2.8.1.7). Catalysed by cysteine desulfurase: K3F53_05275, K3F53_14465.
Sulfoacetaldehyde <=> Acetyl phosphate. Sulfoacetaldehyde + Orthophosphate <=> Acetyl phosphate + Sulfite (R05651, EC 2.3.3.15). Catalysed by sulfoacetaldehyde acetyltransferase: xsc (K3F53_09080).
Taurine <=> Sulfoacetaldehyde. Taurine + Pyruvate <=> Sulfoacetaldehyde + L-Alanine (R05652, EC 2.6.1.77). Catalysed by taurine-pyruvate aminotransferase: K3F53_09095, K3F53_10350.
Mercaptopyruvate <=> L-Cysteine. L-Cysteine + 2-Oxoglutarate <=> Mercaptopyruvate + Glutamate (R00896, EC 2.6.1.1). Catalysed by aspartate aminotransferase: K3F53_06795.
Phosphoenolpyruvate <=> Pyruvate. Nucleoside triphosphate + Pyruvate <=> NDP + Phosphoenolpyruvate (R02320, EC 2.7.1.40). Catalysed by pyruvate kinase: pyk.
Oxaloacetate <=> L-Aspartate. L-Aspartate + H2O + Oxygen <=> Oxaloacetate + Ammonia + Hydrogen peroxide (R00357, EC 1.4.3.16). Catalysed by L-aspartate oxidase: nadB.
